uh1_transposed_filled_constrained (YahyaFarooqi/AntiGEM): Tyrosine, Tryptophan, and Phenylalanine Metabolism
Organism: Bacillus subtilis subsp. subtilis str. 168
12 reactions and 13 genes.
The model file names no subsystems; reactions are grouped by the subsystem or pathway that their identifiers have in BiGG, VMH, KEGG or MetaCyc, so a group may be only a fragment of its pathway.

1. 3-deoxy-D-arabino-heptulosonate 7-phosphate synthetase, EC 2.5.1.54
   D-Erythrose 4-phosphate + H2O + Phosphoenolpyruvate => 2-Dehydro-3-deoxy-D-arabino-heptonate 7-phosphate + Phosphate  (cytosol)
   Genes: aroX
   Rhea 14718, 14719; KEGG R01826; MetaNetX MNXR97218

2. 3-dehydroquinate synthase, EC 4.2.3.4
   2-Dehydro-3-deoxy-D-arabino-heptonate 7-phosphate => 3-Dehydroquinate + Phosphate  (cytosol)
   Genes: aroB
   Rhea 21968, 21970; KEGG R03083; MetaNetX MNXR97447

3. 3-dehydroquinate dehydratase, irreversible, EC 4.2.1.10
   3-Dehydroquinate <=> 3-Dehydroshikimate + H2O  (cytosol)
   Genes: aroC
   Rhea 21099, 21097; KEGG R03084; MetaNetX MNXR97449

4. Shikimate dehydrogenase, EC 1.1.1.25, 1.1.1.282
   3-Dehydroshikimate + H+ + NADPH <=> NADP+ + Shikimate  (cytosol)
   Genes: aroE
   Rhea 17739, 17738; KEGG R02413; MetaNetX MNXR104378

5. Shikimate kinase, EC 2.7.1.71
   ATP + Shikimate => ADP + H+ + Shikimate 5-phosphate  (cytosol)
   Genes: aroK
   Rhea 13121, 13122; KEGG R02412; MetaNetX MNXR104379

6. 3-phosphoshikimate 1-carboxyvinyltransferase, EC 2.5.1.19
   Phosphoenolpyruvate + Shikimate 5-phosphate <=> 5-O-(1-Carboxyvinyl)-3-phosphoshikimate + Phosphate  (cytosol)
   Genes: aroA
   Rhea 21259, 21257; KEGG R03460; MetaNetX MNXR103226

7. Chorismate synthase, EC 4.2.3.5
   5-O-(1-Carboxyvinyl)-3-phosphoshikimate => Chorismate + Phosphate  (cytosol)
   Genes: aroF
   Rhea 21020, 21023; KEGG R01714; MetaNetX MNXR96709

8. Chorismate mutase, EC 5.4.99.5
   Chorismate => Prephenate  (cytosol)
   Genes: aroH or thrR or aroX
   Rhea 13897, 13899; KEGG R01715; MetaNetX MNXR96708

9. Prephenate dehydrogenase, EC 1.3.1.12
   NAD+ + Prephenate => 3-(4-Hydroxyphenyl)pyruvate + CO2 + NADH  (cytosol)
   Genes: tyrA
   Rhea 13872, 13870; KEGG R01728; MetaNetX MNXR103121

10. Tyrosine transaminase, EC 2.6.1.57, 2.6.1.5, 2.6.1.9, 2.6.1.1
   2-Oxoglutarate + L-Tyrosine <=> 3-(4-Hydroxyphenyl)pyruvate + L-Glutamate  (cytosol)
   Genes: hisC or hisH
   Rhea 15094, 15096; KEGG R00734; MetaNetX MNXR105000

11. Phenylalanine transaminase, EC 2.6.1.57, 2.6.1.5, 2.6.1.9, 2.6.1.1
   2-Oxoglutarate + L-Phenylalanine <=> L-Glutamate + Phenylpyruvate  (cytosol)
   Genes: hisC or hisH
   Rhea 25153, 25155; KEGG R00694; MetaNetX MNXR126234

12. Prephenate dehydratase, EC 4.2.1.91, 4.2.1.51
   H+ + Prephenate => CO2 + H2O + Phenylpyruvate  (cytosol)
   Genes: pheA
   Rhea 21648, 21649; KEGG R01373; MetaNetX MNXR126086

Genes: aroX, aroH, thrR, aroF, aroC, aroB, hisC, hisH, tyrA, pheA, aroE, aroK, aroA